Glycerophospholipid metabolism in Lacticaseibacillus rhamnosus
Subsystem of Lactobacillus rhamnosus strain Lrh31 (Tjmoutinho/Lactobacillus), a genome-scale metabolic model of Lacticaseibacillus rhamnosus. It holds 10 reactions and 9 genes.
The model file names no subsystems; reactions are grouped by the subsystem or pathway that their identifiers have in BiGG, VMH, KEGG or MetaCyc, so a group may be only a fragment of its pathway.

1. sn-Glycero-3-phosphocholine glycerophosphohydrolase, EC 3.1.4.2, 3.1.4.46
   H2O + Glycerophosphocholine => H+ + Glycerol-3-phosphate + Choline  (cytosol)
   Genes: 47715_._140_._peg_._2327 or 47715_._140_._peg_._319 or 47715_._140_._peg_._57

2. sn-Glycerol-3-phosphate:NADP+ 2-oxidoreductase, EC 1.1.1.94
   NADP + Glycerol-3-phosphate <=> NADPH + H+ + Glycerone-phosphate  (cytosol)
   Genes: 47715_._140_._peg_._1527 or 47715_._140_._peg_._1527

3. sn-Glycerol-3-phosphate:NAD+ 2-oxidoreductase, EC 1.1.1.8, 1.1.1.94
   NAD + Glycerol-3-phosphate <=> NADH + H+ + Glycerone-phosphate  (cytosol)
   Genes: 47715_._140_._peg_._1527 or 47715_._140_._peg_._1527

4. Acyl-CoA:glycerone-phosphate O-acyltransferase, EC 2.3.1.42
   Glycerone-phosphate + Acyl-CoA <=> CoA + Acylglycerone phosphate  (cytosol)
   Genes: 47715_._140_._peg_._929

5. sn-Glycerol-3-phosphate:(acceptor) 2-oxidoreductase, EC 1.1.5.3, 1.1.99.5
   FAD + H+ + Glycerol-3-phosphate <=> Glycerone-phosphate + FADH2  (cytosol)
   Genes: 47715_._140_._peg_._863

6. sn-Glycero-3-phosphoethanolamine glycerophosphohydrolase, EC 3.1.4.2, 3.1.4.46
   H2O + Glycerophosphoethanolamine <=> H+ + Glycerol-3-phosphate + Aminoethanol  (cytosol)
   Genes: 47715_._140_._peg_._2327 or 47715_._140_._peg_._319 or 47715_._140_._peg_._57

7. CTP:sn-glycerol-3-phosphate cytidylyltransferase, EC 2.7.7.39
   CTP + Glycerol-3-phosphate => PPi + CDPglycerol  (cytosol)

8. ethanolamine ammonia-lyase (acetaldehyde-forming), EC 4.3.1.7
   Aminoethanol <=> NH3 + Acetaldehyde  (cytosol)
   Genes: 47715_._140_._peg_._965

9. ATP:choline phosphotransferase, EC 2.7.1.32
   ATP + Choline <=> ADP + H+ + Phosphocholine  (cytosol)
   Genes: 47715_._140_._peg_._1374

10. CTP:ethanolamine-phosphate cytidylyltransferase, EC 2.7.7.14
   CTP + Phosphoethanolamine <=> PPi + CDPethanolamine  (cytosol)
   Genes: 47715_._140_._peg_._115

Genes: 47715_._140_._peg_._965, 47715_._140_._peg_._1527, 47715_._140_._peg_._2327, 47715_._140_._peg_._319, 47715_._140_._peg_._57, 47715_._140_._peg_._115, 47715_._140_._peg_._1374, 47715_._140_._peg_._929, 47715_._140_._peg_._863